# Acarbose and validamycin biosynthesis - Enterobacter sp. HNDS-6
KEGG pathway enth00525
Organism: Enterobacter sp. HNDS-6 (Prokaryotes > Bacteria > Enterobacteria > Enterobacter)
Genes are placed on KEGG's reference pathway by orthology. The organism may not use every step.
Only part of this genome's gene assignments is listed here.
Class: Metabolism > Biosynthesis of other secondary metabolites

[Reactions]
- dTDP-glucose => dTDP-4-oxo-6-deoxy-D-glucose. dTDP-glucose <=> dTDP-4-oxo-6-deoxy-D-glucose + H2O (R06513, EC 4.2.1.46). Catalysed by dTDP-glucose 4,6-dehydratase: rfbB (ABFI50_01560).
